Sulfur relay system - Burkholderia pseudomallei BPC006
KEGG pathway bpq04122
Organism: Burkholderia pseudomallei BPC006 (Prokaryotes > Bacteria > Betaproteobacteria > Burkholderia)
Genes are placed on KEGG's reference pathway by orthology. The organism may not use every step.
Only part of this genome's gene assignments is listed here.
Class: Genetic Information Processing > Folding, sorting and degradation

## Genes
* BPC006_II2365: 3-mercaptopyruvate sulfurtransferase [K01011; EC 2.8.1.1, 2.8.1.2]
* BPC006_I3791: sulfur carrier protein ThiS [K03154]
* BPC006_I1730: hypothetical protein [K04085; EC 2.8.1.-]
